reductive TCA cycle I in an organism or community that the file does not name
Subsystem of R_gnavus (DriesClose/Validation-PaRMMoSaHN), a genome-scale metabolic model of an organism or community that the file does not name. It holds 17 reactions and 5 genes.

reaction | equation | compartment | EC | gene rule | PMID
rxn00973_c0: citrate hydroxymutase | Citrate <-> Isocitrate | cytosol | 4.2.1.3, 4.2.1.4 | BPNJPA_03405 | -
rxn00198_c0: Isocitrate:NADP+ oxidoreductase (decarboxylating) | NADP + Isocitrate -> CO2 + 2-Oxoglutarate + NADPH | cytosol | 1.1.1.42 | BPNJPA_09100 | -
rxn01387_c0: Isocitrate:NADP+ oxidoreductase (decarboxylating) | NADP + Isocitrate <-> H+ + NADPH + Oxalosuccinate | cytosol | 1.1.1.42 | BPNJPA_09100 | -
rxn00199_c0: oxalosuccinate carboxy-lyase (2-oxoglutarate-forming) | H+ + Oxalosuccinate -> CO2 + 2-Oxoglutarate | cytosol | 1.1.1.42 | BPNJPA_09100 | -
rxn15278_c0: Isocitrate:NADP+ oxidoreductase | NADP + D-threo-Isocitric acid <-> H+ + NADPH + Oxalosuccinate | cytosol | 1.1.1.42 | BPNJPA_09100 | -
rxn15279_c0: Isocitrate:NADP+ oxidoreductase | NADP + D-erythro-Isocitric acid <-> H+ + NADPH + Oxalosuccinate | cytosol | 1.1.1.42 | BPNJPA_09100 | -
rxn01388_c0: isocitrate hydro-lyase (cis-aconitate-forming) | Isocitrate <-> H2O + cis-Aconitate | cytosol | 4.2.1.3, 4.2.1.4 | BPNJPA_03405 | -
rxn00974_c0: citrate hydro-lyase (cis-aconitate-forming) | Citrate <-> H2O + cis-Aconitate | cytosol | 4.2.1.3, 4.2.1.4 | BPNJPA_03405 | -
rxn15280_c0: isocitrate hydro-lyase (cis-aconitate-forming) | D-threo-Isocitric acid <-> H2O + cis-Aconitate | cytosol | 4.2.1.3, 4.2.1.4 | BPNJPA_03405 | -
rxn15281_c0: isocitrate hydro-lyase (cis-aconitate-forming) | D-erythro-Isocitric acid <-> H2O + cis-Aconitate | cytosol | 4.2.1.3, 4.2.1.4 | BPNJPA_03405 | -
rxn15171_c0: citrate hydroxymutase | Citrate <-> D-threo-Isocitric acid | cytosol | 4.2.1.3, 4.2.1.4 | BPNJPA_03405 | -
rxn15022_c0: Isocitrate:NADP+ oxidoreductase (decarboxylating) | NADP + D-threo-Isocitric acid -> CO2 + 2-Oxoglutarate + NADPH | cytosol | 1.1.1.42 | BPNJPA_09100 | -
rxn15172_c0: citrate hydroxymutase | Citrate <-> D-erythro-Isocitric acid | cytosol | 4.2.1.3, 4.2.1.4 | BPNJPA_03405 | -
rxn15023_c0: Isocitrate:NADP+ oxidoreductase (decarboxylating) | NADP + D-erythro-Isocitric acid -> CO2 + 2-Oxoglutarate + NADPH | cytosol | 1.1.1.42 | BPNJPA_09100 | -
rxn05938_c0: pyruvate ferredoxin oxidoreductase | H+ + CO2 + Acetyl-CoA + 2 Reducedferredoxin <-> Pyruvate + CoA + 2 Oxidizedferredoxin | cytosol | 1.2.7.1, 1.2.7.2 | - | -
rxn10951_c0: PDH2 | 2 H+ + Pyruvate + FMN + CoA -> CO2 + Acetyl-CoA + FMNH2 | cytosol | 1.2.7.1, 1.2.7.2 | - | -
rxn05940_c0: 2-oxobutanoate:ferredoxin 2-oxidoreductase (CoA-propionylating) | CoA + 2-Oxobutyrate + 2 Oxidizedferredoxin -> H+ + CO2 + Propionyl-CoA + 2 Reducedferredoxin | cytosol | 1.2.7.1, 1.2.7.2 | BPNJPA_01530 or BPNJPA_04975 or BPNJPA_11495 | -